One subsystem of 1319.3 (emmamglass/PATHGENN), a genome-scale metabolic model of Streptococcus sp. 'group B': 4 reactions and 5 genes.
The model file names no subsystems; reactions are grouped by the subsystem or pathway that their identifiers have in BiGG, VMH, KEGG or MetaCyc, so a group may be only a fragment of its pathway.
Gene identifiers with a prefix, such as sag:SAG0986, appear to be sequence matches in KEGG and can belong to other species.

1. Cytosol Aminopeptidase, EC 3.4.11.1, 3.4.11.2, 3.4.11.23
   R-S-Cysteinylglycine + H2O <=> R-S-Alanine + Glycine  (cytosol)
   Genes: sag:SAG0986

2. L-cysteinylglycine dipeptidase, EC 3.4.11.1, 3.4.11.2, 3.4.11.23
   Cys-Gly + H2O <=> Glycine + L-Cysteine  (cytosol)
   Genes: sag:SAG0986

3. Gamma-Glutamylcysteine Synthetase, EC 6.3.2.2
   ATP + L-Glutamate + L-Cysteine => gamma-Glutamylcysteine + ADP + Phosphate + H+  (cytosol)
   Genes: sak:SAK_1841 or sagt:GBSCOH1_1668

4. Glutathione Reductase (Nadph), EC 1.6.4.2, 1.8.1.7
   Oxidized glutathione + NADPH + H+ <=> NADP + 2 GSH  (cytosol)
   Genes: llm:llmg_2331 or sagt:GBSCOH1_1236

Subsystem: Glutathione metabolism